Tropane, piperidine and pyridine alkaloid biosynthesis in Lactobacillus fermentum (strain CECT 5716)
Subsystem of Path2Models BMID000000142065, a genome-scale metabolic model of Lactobacillus fermentum (strain CECT 5716). It holds 2 reactions and 1 gene.
The model assigns no subsystems; reactions are grouped by the KEGG pathway of their KEGG reaction, so a group may be only a fragment of its pathway. Arrows are two-way because the pipeline did not curate directions.

reaction | equation | compartment | EC | gene rule | PMID
MNXR32168_i: L-Phenylalanine:2-oxoglutarate aminotransferase | 2-oxoglutarate + L-phenylalanine <=> keto-phenylpyruvate + L-glutamate | intracellular | 2.6.1.1, 2.6.1.24, 2.6.1.42, 2.6.1.5, 2.6.1.57, 2.6.1.58, 2.6.1.60, 2.6.1.7, 2.6.1.9 | LC40_0514 | -
MNXR8072_i: L-phenylalanine:pyruvate aminotransferase | pyruvate + L-phenylalanine <=> keto-phenylpyruvate + L-alanine zwitterion | intracellular | 2.6.1.58 | LC40_0514 | -